Lipopolysaccharide biosynthesis in Escherichia coli KTE191
Subsystem of AGORA2 Escherichia coli KTE191, a genome-scale metabolic model of Escherichia coli KTE191, version 2.01. It holds 30 reactions and 34 genes.

- D-Arabinose 5-phosphate + H2O + Phosphoenolpyruvate ⇌ 3-Deoxy-D-manno-octulosonate 8-phosphate + phosphate in the cytosol. 3-deoxy-D-manno-octulosonic-acid 8-phosphate synthease, reversible (EC 2.5.1.55), encoded by A13S_RS15285.
- H2O + 3-Deoxy-D-manno-octulosonate 8-phosphate → 3-Deoxy-D-manno-2-octulosonate + phosphate in the cytosol. 3-deoxy-manno-octulosonate-8-phosphatase (EC 3.1.3.45), encoded by A13S_RS05600.
- CTP + 3-Deoxy-D-manno-2-octulosonate → CMP-3-deoxy-D-manno-octulosonate + Diphosphate in the cytosol. 3-deoxy-manno-octulosonate cytidylyltransferase (EC 2.7.7.38), encoded by (A13S_RS17345 or WP_000011612.1) or (A13S_RS21155 or A13S_RS14590 or WP_000922441.1).
- CMP-3-deoxy-D-manno-octulosonate + KDO-lipid IV(A) ⇌ CMP + H+ + KDO(2)-lipid IV(A) in the cytosol. 3-deoxy-D-manno-octulosonic acid transferase (EC 2.4.99.13), no gene assigned.
- Dodecanoyl-ACP (n-C12:0ACP) + KDO(2)-lipid IV(A) → acyl carrier protein + KDO(2)-lipid IV(A) with laurate in the cytosol. Endotoxin Synthesis (lauroyl transferase) (EC 2.3.1.-), encoded by A13S_RS12640 or A13S_RS09760 or A13S_RS16275 or WP_001295958.1.
- KDO(2)-lipid IV(A) with laurate + Myristoyl-ACP (n-C14:0ACP) → acyl carrier protein + KDO(2)-lipid (A) in the cytosol. Endotoxin Synthesis (myristoyl transferase) (EC 2.3.1.-), encoded by WP_001296141.1.
- ADP-L-glycero-D-manno-heptose + KDO(2)-lipid (A) → ADP + H+ + heptosyl-kdo2-lipidA in the cytosol. heptosyltransferase I (LPS core synthesis) (EC 2.4.1.-), encoded by A13S_RS03455.
- ADP-L-glycero-D-manno-heptose + heptosyl-kdo2-lipidA → ADP + H+ + heptosyl-heptosyl-kdo2-lipidA in the cytosol. heptosyltransferase II (LPS core synthesis) (EC 2.4.1.-), encoded by A13S_RS03460.
- ATP + heptosyl-heptosyl-kdo2-lipidA → ADP + H+ + phospho-heptosyl-heptosyl-kdo2-lipidA in the cytosol. LPS heptose kinase I (LPS core synthesis) (EC 2.7.1.166), encoded by A13S_RS03420.
- ADP-L-glycero-D-manno-heptose + phospho-heptosyl-heptosyl-kdo2-lipidA → ADP + H+ + heptosyl-phospho-heptosyl-heptosyl-kdo2-lipidA in the cytosol. heptosyltransferase III (LPS core synthesis) (EC 2.4.1.-), encoded by A13S_RS03410.
- ATP + heptosyl-phospho-heptosyl-heptosyl-kdo2-lipidA → ADP + H+ + phospho-heptosyl-phospho-heptosyl-heptosyl-kdo2-lipidA in the cytosol. LPS heptose kinase II (LPS core synthesis) (EC 2.7.1.167), encoded by A13S_RS03435.
- CMP-3-deoxy-D-manno-octulosonate + phospho-heptosyl-phospho-heptosyl-heptosyl-kdo2-lipidA → CMP + H+ + kdo-phospho-heptosyl-phospho-heptosyl-heptosyl-kdo2-lipidA in the cytosol. 3-deoxy-D-manno-octulosonic acid transferase III (LPS core biosynthesis) (EC 2.4.99.12), no gene assigned.
- dTDP-L-rhamnose + kdo-phospho-heptosyl-phospho-heptosyl-heptosyl-kdo2-lipidA → dTDP + H+ + inner core oligosaccharide lipid A (E coli) in the cytosol. rhamnosyltransferase I (LPS core biosynthesis) (EC 2.4.1.-), no gene assigned.
- inner core oligosaccharide lipid A (E coli) + UDPglucose → glucosyl-inner core oligosaccharide lipid A + H+ + UDP in the cytosol. glucosyltransferase I (LPS core synthesis) (EC 2.4.1.-), encoded by A13S_RS03415.
- glucosyl-inner core oligosaccharide lipid A + UDPglucose → galactosyl-glucosyl-inner core oligosaccharide lipid A + H+ + UDP in the cytosol. galactosyltransferase I (LPS core synthesis) (EC 2.4.1.-), no gene assigned.
- galactosyl-glucosyl-inner core oligosaccharide lipid A + UDPglucose → glucosyl-galactosyl-glucosyl-inner core oligosaccharide lipid A + H+ + UDP in the cytosol. glucosyltransferase II (LPS core synthesis) (EC 2.4.1.-), no gene assigned.
- glucosyl-galactosyl-glucosyl-inner core oligosaccharide lipid A + UDPglucose → glucosyl-glucosyl-galactosyl-glucosyl-inner core oligosaccharide lipid A + H+ + UDP in the cytosol. glucosyltransferase III (LPS core synthesis) (EC 2.4.1.-), encoded by A13S_RS03440.
- ADP-L-glycero-D-manno-heptose + glucosyl-glucosyl-galactosyl-glucosyl-inner core oligosaccharide lipid A → ADP + core oligosaccharide lipid A + H+ in the cytosol. heptosyltransferase IV (LPS core synthesis) (EC 2.4.1.56), no gene assigned.
- CMP-3-deoxy-D-manno-octulosonate + 2,3,23-Tetrakis(beta-hydroxymyristoyl)-D-glucosaminyl-1,6-beta-D-glucosamine 1,4-bisphosphate → CMP + H+ + KDO-lipid IV(A) in the cytosol. 3-deoxy-D-manno-octulosonic acid transferase (EC 2.4.99.12), no gene assigned.
- Sedoheptulose 7-phosphate ⇌ D-Glycero-D-manno-heptose 7-phosphate in the cytosol. sedoheptulose 7-phosphate isomerase (reversible) (EC 5.3.1.-), no gene assigned.
- ATP + D-Glycero-D-manno-heptose 7-phosphate → ADP + D-Glycero-D-manno-heptose 1,7-bisphosphate + H+ in the cytosol. D-glycero-D-manno-heptose 7-phosphate kinase (EC 2.7.1.167, 2.7.7.70), no gene assigned.
- D-Glycero-D-manno-heptose 1,7-bisphosphate + H2O → D-Glycero-D-manno-heptose 1-phosphate + phosphate in the cytosol. D-glycero-D-manno-heptose 1,7-bisphosphate phosphatase (EC 3.1.3.82, 3.1.3.83), encoded by A13S_RS21025 or WP_001298457.1.
- ATP + D-Glycero-D-manno-heptose 1-phosphate + H+ → ADP-D-glycero-D-manno-heptose + Diphosphate in the cytosol. D-glycero-D-manno-hepose 1-phosphate adenyltransferase (EC 2.7.1.167, 2.7.7.70), no gene assigned.
- ADP-D-glycero-D-manno-heptose → ADP-L-glycero-D-manno-heptose in the cytosol. ADP-D-glycero-D-manno-heptose epimerase (EC 5.1.3.20), encoded by A13S_RS03465 or WP_001519308.1.
- dTDP-4-dehydro-6-deoxy-L-mannose(2-) + H+ + NADPH ⇌ dTDP-L-rhamnose + NADP+ in the cytosol. dTDP-4-dehydrorhamnose reductase, reversible (EC 1.1.1.133), encoded by (A13S_RS11320 or A13S_RS06905) or (A13S_RS06905 or A13S_RS11320).
- H2O + UDP-3-O-(3-hydroxytetradecanoyl)-N-acetylglucosamine → Acetate + UDP-3-O-(3-hydroxytetradecanoyl)-D-glucosamine in the cytosol. UDP-3-O-acetylglucosamine deacetylase (EC 3.5.1.108), encoded by A13S_RS21555 or WP_000595482.1.
- (R)-3-Hydroxytetradecanoyl-[acyl-carrier protein] + UDP-3-O-(3-hydroxytetradecanoyl)-D-glucosamine → acyl carrier protein + H+ + UDP-2,3-bis(3-hydroxytetradecanoyl)glucosamine in the cytosol. UDP-3-O-(3-hydroxymyristoyl)glucosamine acyltransferase (EC 2.3.1.191), encoded by A13S_RS21135.
- 2,3-Bis(3-hydroxytetradecanoyl)-beta-D-glucosaminyl 1-phosphate + UDP-2,3-bis(3-hydroxytetradecanoyl)glucosamine → H+ + Lipid A Disaccharide + UDP in the cytosol. Lipid A disaccaride synthase (EC 2.4.1.182), encoded by A13S_RS21120 or WP_000139678.1.
- ATP + Lipid A Disaccharide → ADP + H+ + 2,3,23-Tetrakis(beta-hydroxymyristoyl)-D-glucosaminyl-1,6-beta-D-glucosamine 1,4-bisphosphate in the cytosol. Tetraacyldisaccharide 4kinase (EC 2.7.1.130), encoded by A13S_RS17360 or WP_000570512.1.
- H2O + UDP-2,3-bis(3-hydroxytetradecanoyl)glucosamine → 2 H+ + 2,3-Bis(3-hydroxytetradecanoyl)-beta-D-glucosaminyl 1-phosphate + UMP in the cytosol. UDP-sugar hydrolase (EC 3.6.1.45), encoded by WP_001468434.1 or A13S_RS19560.